Sphingolipid metabolism in Edwardsiella tarda (strain EIB202)
Subsystem of Path2Models BMID000000140397, a genome-scale metabolic model of Edwardsiella tarda (strain EIB202). It holds 2 reactions and 3 genes.
The model assigns no subsystems; reactions are grouped by the KEGG pathway of their KEGG reaction, so a group may be only a fragment of its pathway. Arrows are two-way because the pipeline did not curate directions.

- H2O + lactosyl-N-acylsphingosine ⇌ D-galactosyl-N-acylsphingosine + D-galactopyranose in the intracellular. Digalactosylceramide galactohydrolase (EC 3.2.1.22), encoded by ETAE_1917 or ETAE_3011.
- H2O + GM4 ⇌ H(+) + N-acetylneuraminate + D-galactosyl-N-acylsphingosine in the intracellular. Acylneuraminyl hydrolase (EC 3.2.1.18), encoded by ETAE_1245.

Genes: ETAE_1917, ETAE_3011, ETAE_1245